One subsystem of SRR9219851.asm1 (Gibbons-Lab/2021_microbiome_course_data), a genome-scale metabolic model of an organism or community that the file does not name: 7 reactions and 6 genes.
The model file names no subsystems; reactions are grouped by the subsystem or pathway that their identifiers have in BiGG, VMH, KEGG or MetaCyc, so a group may be only a fragment of its pathway.

1. Fatty acid  CoA ligase  hexadecanoate, EC 6.2.1.3
   ATP + CoA + Hexadecanoate (n-C16:0) -> AMP + Palmitoyl-CoA (n-C16:0CoA) + Diphosphate  (cytosol)
   Genes: k141_15_19 or k141_190_22 or k141_38_60 or k141_55_6 or k141_67_3
   Rhea 30751, 30752; KEGG R01280; MetaNetX MNXR99153

2. Fatty acid  CoA ligase  hexadecenoate
   ATP + CoA + Hexadecenoate (n-C16:1) -> AMP + Hexadecenoyl-CoA (n-C16:1CoA) + Diphosphate  (cytosol)
   Genes: k141_15_19 or k141_190_22 or k141_38_60 or k141_55_6 or k141_67_3
   MetaNetX MNXR99156

3. Fatty acid  CoA ligase  octadecanoate, EC 6.2.1.3
   ATP + CoA + Octadecanoate (n-C18:0) -> AMP + Diphosphate + Stearoyl-CoA (n-C18:0CoA)  (cytosol)
   Genes: k141_15_19 or k141_190_22 or k141_38_60 or k141_67_3
   Rhea 33615, 33616; MetaNetX MNXR99164

4. Fatty acid  CoA ligase  octadecenoate
   ATP + CoA + Octadecenoate (n-C18:1) -> AMP + Octadecenoyl-CoA (n-C18:1CoA) + Diphosphate  (cytosol)
   Genes: k141_157_5 or k141_15_19 or k141_190_22 or k141_38_60 or k141_55_6 or k141_67_3
   MetaNetX MNXR99168

5. Fatty-acid--CoA ligase
   ATP + CoA + Vaccenic acid -> AMP + Diphosphate + Vaccenyl coenzyme A  (cytosol)
   Genes: k141_38_60
   MetaNetX MNXR99170

6. Linoleic acid:CoA ligase (AMP-forming), EC 6.2.1.3
   ATP + CoA + Linoleic acid (all cis C18:2) n-6 -> AMP + Linoleic coenzyme A + Diphosphate  (cytosol)
   Genes: k141_15_19 or k141_190_22 or k141_38_60 or k141_67_3
   Rhea 33651, 33652; MetaNetX MNXR99175

7. Fatty-acid--CoA ligase (octanoate), EC 6.2.1.3
   ATP + CoA + Octanoate (n-C8:0) -> AMP + Octanoyl-CoA (n-C8:0CoA) + Diphosphate  (cytosol)
   Genes: k141_15_19 or k141_190_22 or k141_38_60 or k141_67_3
   Rhea 33631, 33632; MetaNetX MNXR99205

Subsystem: Fatty acid activation